1316408.3 (emmamglass/PATHGENN): Arginine and proline metabolism
Organism: Streptococcus sp. HSISM1
14 reactions and 15 genes.
The model file names no subsystems; reactions are grouped by the subsystem or pathway that their identifiers have in BiGG, VMH, KEGG or MetaCyc, so a group may be only a fragment of its pathway.
Identifiers like fbu:UJ101_02675 are KEGG genes, often of other species, which seem to stand in for this genome's matching genes.

1. Acetyl-Coa:Putrescine N-Acetyltransferase, EC 2.3.1.57
   Putrescine + Acetyl-CoA → N-Acetylputrescine + CoA + H+  (cytosol)
   Genes: fbu:UJ101_02675 or stra:ATM98_02550 or hdl:HALDL1_16270

2. ARGININE-DEIMINASE-RXN, EC 3.5.3.6
   L-Arginine + H2O → Citrulline + NH3  (cytosol)
   Genes: scp:HMPREF0833_10181

3. 4-Guanidinobutanamide amidohydrolase, EC 3.5.1.4
   4-Guanidinobutanamide + H2O → 4-Guanidinobutanoate + NH3  (cytosol)
   Genes: vei:Veis_0353 or lagg:B0E33_10030

4. L-Ornithine Ammonia-Lyase (Cyclizing; L-Proline-Forming), EC 4.3.1.12
   Ornithine → L-Proline + NH3  (cytosol)
   Genes: car:cauri_1343

5. 1-pyrroline-5-carboxylate reductase, EC 1.5.1.2
   NADP + L-Proline ⇌ 1-Pyrroline-5-carboxylate + NADPH + 2 H+  (cytosol)
   Genes: stra:ATM98_01855

6. 1-pyrroline-5-carboxylate reductase, EC 1.5.1.2
   NAD + L-Proline ⇌ NADH + 2 H+ + 1-Pyrroline-5-carboxylate  (cytosol)
   Genes: stra:ATM98_01855

7. Carbamoyl-phosphate:L-ornithine carbamoyltransferase, EC 2.1.3.3
   Ornithine + Carbamoylphosphate → Phosphate + H+ + Citrulline  (cytosol)
   Genes: scp:HMPREF0833_10182

8. HPROa, EC 1.5.1.2
   trans-4-Hydroxy-L-proline + NAD ⇌ 3-Hydroxy-L-1-pyrroline-5-carboxylate + NADH + 2 H+  (cytosol)
   Genes: stra:ATM98_01855

9. L-hydroxyproline dehydrogenase (NADP), EC 1.5.1.2
   NADP + trans-4-Hydroxy-L-proline ⇌ NADPH + 2 H+ + 3-Hydroxy-L-1-pyrroline-5-carboxylate  (cytosol)
   Genes: stra:ATM98_01855

10. Urea-1-carboxylate amidohydrolase, EC 3.5.1.54
   Allophanate + H2O + 3 H+ → 2 CO2 + 2 NH3  (cytosol)
   Genes: ndp:E2C04_14660

11. ATP-L-glutamate 5-phosphotransferase, EC 2.7.2.11
   ATP + L-Glutamate ⇌ ADP + L-Glutamyl 5-phosphate  (cytosol)
   Genes: scf:Spaf_1247

12. Glutamate-5-Semialdehyde Dehydrogenase, Glyoxysome, EC 1.2.1.41
   L-Glutamyl 5-phosphate + NADPH + H+ → L-Glutamate5-semialdehyde + NADP + Phosphate  (cytosol)
   Genes: scf:Spaf_1246

13. Amino-Acid N-Acetyltransferase, EC 2.3.1.1
   Acetyl-CoA + L-Glutamate → N-Acetyl-L-glutamate + CoA + H+  (cytosol)
   Genes: pcx:LPB68_05625 or vhr:AL538_02755

14. Creatinine amidohydrolase, EC 3.5.2.10
   Creatinine + H2O ⇌ Creatine  (cytosol)
   Genes: crs:FQB35_12790